glyphosate degradation III in an organism or community that the file does not name
Subsystem of Andres (Talon-Jost/SynCom), a genome-scale metabolic model of an organism or community that the file does not name. It holds 6 reactions and 3 genes.

1. diphosphate phosphohydrolase, EC 3.6.1.1
   H2O + PPi → 2 Phosphate + H+  (cytosol)
   Genes: gnl_DSMZ_unitig_0_quiver_consensus_6243479_6244042

2. Triphosphate phosphohydrolase, EC 3.6.1.1
   H2O + Triphosphate → PPi + Phosphate + H+  (cytosol)
   Genes: gnl_DSMZ_unitig_0_quiver_consensus_6243479_6244042

3. AMP:diphosphate phospho-D-ribosyltransferase, EC 2.4.2.7
   Adenine + PRPP → PPi + H+ + AMP  (cytosol)
   Genes: gnl_DSMZ_unitig_0_quiver_consensus_2088265_2087720

4. GMP:diphosphate 5-phospho-alpha-D-ribosyltransferase, EC 2.4.2.22
   PRPP + Guanine → PPi + H+ + GMP  (cytosol)
   Genes: gnl_DSMZ_unitig_0_quiver_consensus_2088265_2087720 or gnl_DSMZ_unitig_0_quiver_consensus_6844073_6844642

5. 1-(5'-Phosphoribosyl)-5-amino-4-imidazolecarboxamide:pyrophosphate phosphoribosyltransferase, EC 2.4.2.7
   PRPP + 5-Amino-4-imidazolecarboxyamide → PPi + H+ + AICAR  (cytosol)
   Genes: gnl_DSMZ_unitig_0_quiver_consensus_2088265_2087720

6. adenine phosphoribosyltransferase, EC 2.4.2.7
   PPi + H+ + AICAR ⇌ PRPP + C04051  (cytosol)
   Genes: gnl_DSMZ_unitig_0_quiver_consensus_2088265_2087720

Genes: gnl_DSMZ_unitig_0_quiver_consensus_6243479_6244042, gnl_DSMZ_unitig_0_quiver_consensus_2088265_2087720, gnl_DSMZ_unitig_0_quiver_consensus_6844073_6844642